One subsystem of 946 (emmaatlls/git_repository_emma), a genome-scale metabolic model of an organism or community that the file does not name: 5 reactions and 3 genes.
The model file names no subsystems; reactions are grouped by the subsystem or pathway that their identifiers have in BiGG, VMH, KEGG or MetaCyc, so a group may be only a fragment of its pathway.

- 5,6-dihydrouracil + H2O → N-Carbamoyl-beta-alanine + H+ in the cytosol. Dihydropyrimidinase (5,6-dihydrouracil) (EC 3.5.2.2), encoded by DJGOON_00370.
- N-Carbamoyl-beta-alanine + H2O + 2 H+ → Beta-Alanine + CO2 + Ammonium in the cytosol. B-ureidopropionase (EC 3.5.1.6), encoded by DJGOON_03290.
- 5,6-Dihydrothymine + H2O → 3-Ureidoisobutyrate + H+ in the cytosol. Dihydropyrimidinase (dihydrothymine) (EC 3.5.2.2), encoded by DJGOON_00370 or DJGOON_06082.
- 5,6-dihydrouracil + NADP+ ⇌ H+ + NADPH + Uracil in the cytosol. Dihydrouracil dehydrogenase (NADP) (EC 1.3.1.2), no gene assigned.
- 5,6-Dihydrothymine + NADP+ ⇌ H+ + NADPH + Thymine in the cytosol. Dihydrothymin dehydrogenase (NADP) (EC 1.3.1.2), no gene assigned.

Genes: DJGOON_00370, DJGOON_06082, DJGOON_03290

Subsystem: Pyrimidine catabolism